Pathway: Sulfur metabolism - Yersinia pestis Angola
KEGG pathway ypg00920
Organism: Yersinia pestis Angola (Prokaryotes > Bacteria > Enterobacteria > Yersinia)
Genes are placed on KEGG's reference pathway by orthology. The organism may not use every step.
Class: Metabolism > Energy metabolism

[Cysteine biosynthesis, serine => cysteine (module M00021, complete in this genome)]
(1) L-Serine => O-Acetyl-L-serine. L-Serine + Acetyl-CoA <=> O-Acetyl-L-serine + CoA (R00586, EC 2.3.1.30). Catalysed by serine O-acetyltransferase: cysE (YpAngola_A0074).
(2) O-Acetyl-L-serine + Hydrogen sulfide => L-Cysteine. O-Acetyl-L-serine + Hydrogen sulfide <=> L-Cysteine + Acetate (R00897, EC 2.5.1.47). Catalysed by cysteine synthase: YpAngola_A4139, YpAngola_A3043.

[Further reactions]
* Sulfate <=> Adenylyl sulfate. ATP + Sulfate <=> Diphosphate + Adenylyl sulfate (R00529, EC 2.7.7.4). Catalysed by sulfate adenylyltransferase subunit 1: cysN (YpAngola_A0968); sulfate adenylyltransferase subunit 2: cysD (YpAngola_A0969).
* Adenylyl sulfate => 3'-Phosphoadenylyl sulfate. ATP + Adenylyl sulfate <=> ADP + 3'-Phosphoadenylyl sulfate (R00509, EC 2.7.1.25). Catalysed by adenylylsulfate kinase: cysC (YpAngola_A0967).
* Sulfite <=> Hydrogen sulfide. Hydrogen sulfide + 3 NADP+ + 3 H2O <=> Sulfite + 3 NADPH + 3 H+ (R00858, EC 1.8.1.2). Catalysed by sulfite reductase (NADPH) flavoprotein alpha-component: YpAngola_A0975.
* 3'-Phosphoadenylyl sulfate => Adenylyl sulfate. 3'-Phosphoadenylyl sulfate + H2O <=> Adenylyl sulfate + Orthophosphate (R00508, EC 3.1.3.7). Catalysed by 3'(2'), 5'-bisphosphate nucleotidase: cysQ (YpAngola_A3957).
* O-Succinyl-L-homoserine + Hydrogen sulfide => Succinate + L-Homocysteine. O-Succinyl-L-homoserine + Hydrogen sulfide <=> L-Homocysteine + Succinate (R01288, EC 2.5.1.48). Catalysed by cystathionine gamma-synthase: metB (YpAngola_A3807).
* Dimethyl sulfoxide => Dimethyl sulfide. Dimethyl sulfide + Menaquinone + H2O <=> Dimethyl sulfoxide + Menaquinol (R09501, EC 1.8.5.3). Catalysed by anaerobic dimethyl sulfoxide reductase subunit A: dmsA (YpAngola_A0922), YpAngola_A2716; anaerobic dimethyl sulfoxide reductase subunit B: YpAngola_A2717, dmsB (YpAngola_A0921); anaerobic dimethyl sulfoxide reductase subunit C: dmsC (YpAngola_A0920), YpAngola_A2718.
* Thiosulfate => Sulfite. Thiosulfate + Cyanide ion <=> Sulfite + Thiocyanate (R01931, EC 2.8.1.1). Catalysed by thiosulfate/3-mercaptopyruvate sulfurtransferase: sseA (YpAngola_A1333); thiosulfate sulfurtransferase: glpE (YpAngola_A3755).
* L-Homoserine => O-Succinyl-L-homoserine. Succinyl-CoA + L-Homoserine <=> CoA + O-Succinyl-L-homoserine (R01777, EC 2.3.1.46). Catalysed by homoserine O-succinyltransferase/O-acetyltransferase: metA (YpAngola_A0637).
* Taurine => Sulfite. Taurine + 2-Oxoglutarate + Oxygen <=> Sulfite + Aminoacetaldehyde + Succinate + CO2 (R05320, EC 1.14.11.17). Catalysed by taurine dioxygenase: tauD (YpAngola_A3692).

[Other genes on the map]
* cysP (YpAngola_A2769): sulfate/thiosulfate ABC transporter, periplasmic sulfate/thiosulfate-binding protein [K02048]
* YpAngola_A0089: sulfate ABC transporter, sulfate-binding protein [K23163]
* cysU (YpAngola_A2768): sulfate/thiosulfate ABC transporter, permease protein CysT [K02046]
* cysW (YpAngola_A2767): sulfate/thiosulfate ABC transporter, permease protein CysW [K02047]
* cysA (YpAngola_A2766): sulfate/thiosulfate ABC transporter, ATP-binding protein CysA [K02045; EC 7.3.2.3]
* tauA (YpAngola_A3695): taurine ABC transporter, periplasmic binding protein [K15551]
* tauC (YpAngola_A3693): taurine ABC transporter, permease protein [K15552]
* tauB (YpAngola_A3694): taurine ABC transporter, ATP-binding protein [K10831; EC 7.6.2.7]
* YpAngola_A1237: putative ABC aliphatic sulfonates transporter, ATP-binding subunit [K15555; EC 7.6.2.14]

[Modules complete in this genome]
* Cysteine biosynthesis, serine => cysteine (M00021)
